Nucleotides in an organism or community that the file does not name
Subsystem of Model Exported from COBRA Toolbox (davissineath/oncovirus-hpv), a genome-scale metabolic model of an organism or community that the file does not name. It holds 94 reactions and 40 genes.
The model file names no subsystems; reactions are grouped by the subsystem or pathway that their identifiers have in BiGG, VMH, KEGG or MetaCyc, so a group may be only a fragment of its pathway.

1. adenylate kinase (d form) (ADKd)
   dAMP(2-) + dATP(4-) ⇌ 2 dADP(3-)  (cytoplasm)
   Genes: HGNC:365

2. cytidylate kinase (dCMP,dATP) (CYTK13)
   dATP(4-) + dCMP(2-) ⇌ dADP(3-) + dCDP(3-)  (cytoplasm)
   Genes: HGNC:18170

3. cytidylate kinase (CMP,dATP) (CYTK8)
   CMP(2-) + dATP(4-) ⇌ CDP(3-) + dADP(3-)  (cytoplasm)
   Genes: HGNC:18170

4. cytidylate kinase (CMP,dGTP) (CYTK10)
   CMP(2-) + dGTP ⇌ CDP(3-) + dGDP(2-)  (cytoplasm)
   Genes: HGNC:18170

5. cytidylate kinase (CMP)(GTP) (CYTK3)
   CMP(2-) + GTP(4-) ⇌ CDP(3-) + GDP(3-)  (cytoplasm)
   Genes: HGNC:365 or HGNC:365 or HGNC:18170 or HGNC:27015

6. cytidylate kinase (CMP,UTP) (CYTK7)
   CMP(2-) + UTP(4-) ⇌ CDP(3-) + UDP(3-)  (cytoplasm)
   Genes: HGNC:18170

7. cytidylate kinase (CMP,dCTP) (CYTK9)
   CMP(2-) + dCTP ⇌ CDP(3-) + dCDP(3-)  (cytoplasm)
   Genes: HGNC:18170

8. UMP kinase (CTP) (UMPK2)
   CTP(4-) + UMP(2-) ⇌ CDP(3-) + UDP(3-)  (cytoplasm)
   Genes: HGNC:18170

9. cytidylate kinase (dCMP,UTP) (CYTK14)
   dCMP(2-) + UTP(4-) ⇌ dCDP(3-) + UDP(3-)  (cytoplasm)
   Genes: HGNC:18170

10. cytidylate kinase (dCMP,dGTP) (CYTK11)
   dCMP(2-) + dGTP ⇌ dCDP(3-) + dGDP(2-)  (cytoplasm)
   Genes: HGNC:18170

11. cytidylate kinase (dCMP,dCTP) (CYTK12)
   dCMP(2-) + dCTP ⇌ 2 dCDP(3-)  (cytoplasm)
   Genes: HGNC:18170

12. cytidylate kinase (dCMP)(GTP) (CYTK4)
   dCMP(2-) + GTP(4-) ⇌ dCDP(3-) + GDP(3-)  (cytoplasm)
   Genes: HGNC:365 or HGNC:365 or HGNC:18170 or HGNC:27015

13. nucleoside-diphosphatase (dCDP) (NDP6), EC 3.6.1.12, 3.6.1.6
   dCDP(3-) + H2O → dCMP(2-) + H+ + phosphate  (cytoplasm)
   Genes: HGNC:28777

14. UMP kinase (dCTP) (UMPK6)
   dCTP + UMP(2-) ⇌ dCDP(3-) + UDP(3-)  (cytoplasm)
   Genes: HGNC:18170

15. UMP kinase (UTP) (UMPK3)
   UMP(2-) + UTP(4-) ⇌ 2 UDP(3-)  (cytoplasm)
   Genes: HGNC:18170

16. UMP kinase (GTP) (UMPK4)
   GTP(4-) + UMP(2-) ⇌ GDP(3-) + UDP(3-)  (cytoplasm)
   Genes: HGNC:18170

17. UMP kinase (dATP) (UMPK5)
   dATP(4-) + UMP(2-) ⇌ dADP(3-) + UDP(3-)  (cytoplasm)
   Genes: HGNC:18170

18. UMP kinase (dGTP) (UMPK7)
   dGTP + UMP(2-) ⇌ dGDP(2-) + UDP(3-)  (cytoplasm)
   Genes: HGNC:18170

19. ADPglucose diphosphatase (ADPGLC), EC 3.6.1.13, 3.6.1.21, 3.6.1.9
   ADP alpha-D-glucoside(2-) + H2O → AMP(2-) + alpha-D-glucose 1-phosphate(2-) + 2 H+  (cytoplasm)
   Genes: HGNC:8052

20. Adenosine monophosphate deaminase (AMPDA), EC 3.5.4.17, 3.5.4.6
   AMP(2-) + H2O + H+ → IMP(2-) + ammonium  (cytoplasm)
   Genes: HGNC:468 or HGNC:469 or HGNC:470

21. ADPmannose diphosphatase (ADPMAN), EC 3.6.1.21
   ADP-alpha-D-mannose + H2O → AMP(2-) + 2 H+ + D-mannose 1-phosphate  (cytoplasm)
   Genes: HGNC:8052

22. ADPribose diphosphatase (mitochondrial) (ADPRDPm), EC 3.6.1.13
   ADP-D-ribose(2-) + H2O → AMP(2-) + 2 H+ + alpha-D-ribofuranose 5-phosphate  (mitochondrion)
   Genes: HGNC:8056

23. adentylate kinase (GTP) (ADK3m), EC 2.7.4.10, 2.7.4.4
   AMP(2-) + GTP(4-) ⇌ ADP(3-) + GDP(3-)  (mitochondrion)
   Genes: HGNC:17376

24. cytidylate kinase (CMP),mitochondrial (CYTK1m), EC 2.7.4.14, 2.7.4.25
   ATP(4-) + CMP(2-) ⇌ ADP(3-) + CDP(3-)  (mitochondrion)
   Genes: HGNC:27015

25. Deoxycytidine kinase, mitochondrial (ATP) (DCK1m), EC 2.7.1.145, 2.7.1.213, 2.7.1.74
   ATP(4-) + 2'-deoxycytidine ⇌ ADP(3-) + dCMP(2-) + H+  (mitochondrion)

26. guanylate kinase (GMP:ATP), mitochondrial (GK1m), EC 2.7.4.8
   ATP(4-) + GMP(2-) ⇌ ADP(3-) + GDP(3-)  (mitochondrion)
   Genes: HGNC:4693

27. nucleoside-diphosphate kinase (ATP:dIDP), mitochondrial (NDPK10m), EC 2.7.4.6
   ATP(4-) + 2'-deoxyinosine-5'-diphosphate ⇌ ADP(3-) + dITP(4-)  (mitochondrion)
   Genes: HGNC:7852

28. nucleoside-diphosphate kinase (ATP:GDP), mitochondrial (NDPK1m), EC 2.7.4.6
   ATP(4-) + GDP(3-) ⇌ ADP(3-) + GTP(4-)  (mitochondrion)
   Genes: HGNC:20567 or HGNC:7852

29. nucleoside-diphosphate kinase (ATP:UDP), mitochondrial (NDPK2m), EC 2.7.4.6
   ATP(4-) + UDP(3-) ⇌ ADP(3-) + UTP(4-)  (mitochondrion)
   Genes: HGNC:7852

30. nucleoside-diphosphate kinase (ATP:CDP), mitochondrial (NDPK3m), EC 2.7.4.6
   ATP(4-) + CDP(3-) ⇌ ADP(3-) + CTP(4-)  (mitochondrion)
   Genes: HGNC:20567 or HGNC:7852

31. nucleoside-diphosphate kinase (ATP:dUDP), mitochondrial (NDPK6m), EC 2.7.4.6
   ATP(4-) + dUDP(3-) ⇌ ADP(3-) + dUTP  (mitochondrion)
   Genes: HGNC:20567 or HGNC:7852

32. nucleoside-diphosphate kinase (ATP:IDP), mitochondrial (NDPK9m), EC 2.7.4.6
   ATP(4-) + IDP(3-) ⇌ ADP(3-) + ITP(3-)  (mitochondrion)
   Genes: HGNC:7852

33. UMP kinase (mitochondrial, ATP) (UMPKm), EC 2.7.4.14, 2.7.4.22, 2.7.4.4
   ATP(4-) + UMP(2-) ⇌ ADP(3-) + UDP(3-)  (mitochondrion)

34. uridylate kinase (dUMP), mitochondrial (URIDK2m), EC 2.7.4.13, 2.7.4.4, 2.7.4.9
   ATP(4-) + dUMP(2-) ⇌ ADP(3-) + dUDP(3-)  (mitochondrion)
   Genes: HGNC:3061

35. Ap4A hydrolase, asymmetrically (AP4AH1), EC 3.6.1.17, 3.6.1.61
   P(1),P(4)-bis(5'-adenosyl) tetraphosphate(4-) + H2O → AMP(2-) + ATP(4-) + 2 H+  (cytoplasm)
   Genes: HGNC:8049

36. nucleoside-diphosphate kinase (ATP:dIDP) (NDPK10), EC 2.7.4.6
   ATP(4-) + 2'-deoxyinosine-5'-diphosphate ⇌ ADP(3-) + dITP(4-)  (cytoplasm)
   Genes: HGNC:20461 or HGNC:20567 or (HGNC:7849 and HGNC:7850) or HGNC:7851

37. sulfate adenylyltransferase (SADT), EC 2.7.7.4
   ATP(4-) + H+ + sulfate → 5'-adenylyl sulfate(2-) + diphosphate(3-)  (cytoplasm)
   Genes: HGNC:8603 or HGNC:8604

38. ATP diphosphohydrolase (ATPH1e), EC 3.6.1.5
   ATP(4-) + 2 H2O → AMP(2-) + 2 H+ + 2 phosphate  (extracellular space)
   Genes: HGNC:3363 or HGNC:3364 or HGNC:3365 or HGNC:3367 or HGNC:3368

39. 5-nucleotidase (AMP), extracellular (NTD7e), EC 3.1.3.5
   AMP(2-) + H2O → adenosine + phosphate  (extracellular space)
   Genes: HGNC:17144 or HGNC:8021

40. Adenosine deaminase, extracellular (ADAe), EC 3.5.4.4
   adenosine + H2O + H+ → inosine + ammonium  (extracellular space)
   Genes: HGNC:186

41. ATP diphosphohydrolase (ATPH2e), EC 3.1.3, 3.1.3.2, 3.6.1.15
   ADP(3-) + H2O → AMP(2-) + H+ + phosphate  (extracellular space)
   Genes: HGNC:24860 or HGNC:3363 or HGNC:3364 or HGNC:3365 or HGNC:3367 or HGNC:3368

42. 3,5-bisphosphate nucleotidase (paps) (BPNT2), EC 3.1.3.7
   H2O + 3'-phosphonato-5'-adenylyl sulfate(4-) → 5'-adenylyl sulfate(2-) + phosphate  (cytoplasm)
   Genes: HGNC:1096

43. cytidine kinase (ATP), mitochondrial (CYTDK2m), EC 2.7.1.213, 2.7.1.48
   ATP(4-) + cytidine → ADP(3-) + CMP(2-) + H+  (mitochondrion)

44. cytidine deaminase, nuclear (CYTDn), EC 3.5.4.5
   cytidine + H2O + H+ → ammonium + uridine  (nucleus)
   Genes: HGNC:13203

45. cytidylate kinase (CMP,dGTP),nuclear (CYTK10n)
   CMP(2-) + dGTP ⇌ CDP(3-) + dGDP(2-)  (nucleus)
   Genes: HGNC:18170

46. cytidylate kinase (dCMP,CTP),nuclear (CYTK3n)
   CTP(4-) + dCMP(2-) ⇌ CDP(3-) + dCDP(3-)  (nucleus)
   Genes: HGNC:18170

47. cytidylate kinase (CMP),nuclear (CYTK5n)
   CMP(2-) + GTP(4-) ⇌ CDP(3-) + GDP(3-)  (nucleus)
   Genes: HGNC:18170

48. cytidylate kinase (CMP,CTP),nuclear (CYTK6n)
   CMP(2-) + CTP(4-) ⇌ 2 CDP(3-)  (nucleus)
   Genes: HGNC:18170

49. cytidylate kinase (CMP,UTP),nuclear (CYTK7n)
   CMP(2-) + UTP(4-) ⇌ CDP(3-) + UDP(3-)  (nucleus)
   Genes: HGNC:18170

50. cytidylate kinase (CMP,dATP),nuclear (CYTK8n)
   CMP(2-) + dATP(4-) ⇌ CDP(3-) + dADP(3-)  (nucleus)
   Genes: HGNC:18170

51. cytidylate kinase (CMP,dCTP),nuclear (CYTK9n)
   CMP(2-) + dCTP ⇌ CDP(3-) + dCDP(3-)  (nucleus)
   Genes: HGNC:18170

52. UMP kinase (CTP),nuclear (UMPK2n)
   CTP(4-) + UMP(2-) ⇌ CDP(3-) + UDP(3-)  (nucleus)
   Genes: HGNC:18170

53. cytidylate kinase (dCMP,CTP),nuclear (CYTK14n)
   dCMP(2-) + UTP(4-) ⇌ dCDP(3-) + UDP(3-)  (nucleus)
   Genes: HGNC:18170

54. cytidylate kinase (dCMP,dGTP),nuclear (CYTK11n)
   dCMP(2-) + dGTP ⇌ dCDP(3-) + dGDP(2-)  (nucleus)
   Genes: HGNC:18170

55. cytidylate kinase (dCMP,dCTP),nuclear (CYTK12n)
   dCMP(2-) + dCTP ⇌ 2 dCDP(3-)  (nucleus)
   Genes: HGNC:18170

56. cytidylate kinase (dCMP,dATP),nuclear (CYTK13n)
   dATP(4-) + dCMP(2-) ⇌ dADP(3-) + dCDP(3-)  (nucleus)
   Genes: HGNC:18170

57. UMP kinase (dATP),nuclear (UMPK5n)
   dATP(4-) + UMP(2-) ⇌ dADP(3-) + UDP(3-)  (nucleus)
   Genes: HGNC:18170

58. Deoxycytidine kinase, nuclear (UTP) (DCK2n), EC 2.7.1.74
   2'-deoxycytidine + UTP(4-) ⇌ dCMP(2-) + H+ + UDP(3-)  (nucleus)
   Genes: HGNC:2704

59. cytidylate kinase (dCMP),nuclear (CYTK2n), EC 2.7.4.13, 2.7.4.14, 2.7.4.25
   ATP(4-) + dCMP(2-) ⇌ ADP(3-) + dCDP(3-)  (nucleus)
   Genes: HGNC:18170

60. Deoxycytidine kinase, nuclear (ATP) (DCK1n), EC 2.7.1.145, 2.7.1.213, 2.7.1.74
   ATP(4-) + 2'-deoxycytidine ⇌ ADP(3-) + dCMP(2-) + H+  (nucleus)
   Genes: HGNC:2704

61. nucleoside-diphosphate kinase (ATP:dIDP), nuclear (NDPK10n), EC 2.7.4.6
   ATP(4-) + 2'-deoxyinosine-5'-diphosphate ⇌ ADP(3-) + dITP(4-)  (nucleus)
   Genes: HGNC:7849 and HGNC:7850

62. UMP kinase, nuclear (UMPKn), EC 2.7.4.14, 2.7.4.22, 2.7.4.4
   ATP(4-) + UMP(2-) ⇌ ADP(3-) + UDP(3-)  (nucleus)
   Genes: HGNC:18170

63. UMP kinase (UTP),nuclear (UMPK3n)
   UMP(2-) + UTP(4-) ⇌ 2 UDP(3-)  (nucleus)
   Genes: HGNC:18170

64. UMP kinase (GTP),nuclear (UMPK4n)
   GTP(4-) + UMP(2-) ⇌ GDP(3-) + UDP(3-)  (nucleus)
   Genes: HGNC:18170

65. cytidylate kinase (dCMP,GTP),nuclear (CYTK4n)
   dCMP(2-) + GTP(4-) ⇌ dCDP(3-) + GDP(3-)  (nucleus)
   Genes: HGNC:18170

66. UMP kinase (dCTP),nuclear (UMPK6n)
   dCTP + UMP(2-) ⇌ dCDP(3-) + UDP(3-)  (nucleus)
   Genes: HGNC:18170

67. UMP kinase (dGTP),nuclear (UMPK7n)
   dGTP + UMP(2-) ⇌ dGDP(2-) + UDP(3-)  (nucleus)
   Genes: HGNC:18170

68. Deoxyadenosine deaminase, extracellular (DADAe), EC 3.5.4.4
   2'-deoxyadenosine + H2O + H+ → 2'-deoxyinosine + ammonium  (extracellular space)
   Genes: HGNC:186

69. deoxycytidine deaminase, nuclear (DCYTDn), EC 3.5.4.5
   2'-deoxycytidine + H2O + H+ → 2'-deoxyuridine + ammonium  (nucleus)
   Genes: HGNC:13203

70. deoxyguanosine kinase (DGNSKm), EC 2.7.1.113, 2.7.1.145, 2.7.1.74
   ATP(4-) + 2'-deoxyguanosine → ADP(3-) + dGMP(2-) + H+  (mitochondrion)
   Genes: HGNC:2858

71. deoxyguanylate kinase (dGMP:dATP) (mitochondrial) (DGK2m)
   dATP(4-) + dGMP(2-) ⇌ dADP(3-) + dGDP(2-)  (mitochondrion)

72. nucleoside-diphosphate kinase (ATP:dADP), mitochondrial (NDPK8m), EC 2.7.4.6
   ATP(4-) + dADP(3-) → ADP(3-) + dATP(4-)  (mitochondrion)
   Genes: HGNC:20567 or HGNC:7852

73. nucleoside-diphosphate kinase (ATP:dGDP), mitochondrial (NDPK5m), EC 2.7.4.6
   ATP(4-) + dGDP(2-) → ADP(3-) + dGTP  (mitochondrion)
   Genes: HGNC:20567 or HGNC:7852

74. guanosine kinase (mitochondrial) (GSNKm), EC 2.7.1.73
   ATP(4-) + guanosine → ADP(3-) + GMP(2-) + H+  (mitochondrion)

75. insosine kinase, mitochondrial (INSKm), EC 2.7.1.73
   ATP(4-) + inosine → ADP(3-) + H+ + IMP(2-)  (mitochondrion)

76. nucleoside-diphosphatase (IDP), extracellular (NDP10ex), EC 3.6.1.5, 3.6.1.6, 3.6.1.64
   H2O + IDP(3-) → H+ + IMP(2-) + phosphate  (extracellular space)
   Genes: HGNC:19721 or HGNC:24860 or HGNC:3363 or HGNC:3365

77. nucleoside-diphosphatase (UDP), endoplasmic reticulum (NDP7er), EC 3.1.3.2, 3.6.1.5, 3.6.1.6
   H2O + UDP(3-) → H+ + phosphate + UMP(2-)  (endoplasmic reticulum)
   Genes: HGNC:14573 or HGNC:19721 or HGNC:3367

78. nucleoside-diphosphatase (UDP), Golgi apparatus (NDP7g), EC 3.1.3.2, 3.6.1.5, 3.6.1.6
   H2O + UDP(3-) → H+ + phosphate + UMP(2-)  (Golgi apparatus)
   Genes: HGNC:14573

79. nucleoside-diphosphatase (dUDP) (NDP8), EC 3.6.1.23
   dUDP(3-) + H2O → dUMP(2-) + H+ + phosphate  (cytoplasm)
   Genes: HGNC:3061

80. nucleoside-diphosphatase (UTP), extracellular (NDP8ex), EC 3.1.3.2, 3.6.1.15, 3.6.1.39
   H2O + UTP(4-) → H+ + phosphate + UDP(3-)  (extracellular space)
   Genes: HGNC:19721 or HGNC:24860 or HGNC:3363 or HGNC:3365

81. nucleoside-diphosphatase (UDP), extracellular (NDP7ex), EC 3.1.3.2, 3.6.1.5, 3.6.1.6
   H2O + UDP(3-) → H+ + phosphate + UMP(2-)  (extracellular space)
   Genes: HGNC:19721 or HGNC:24860 or HGNC:3363 or HGNC:3365

82. 5-nucleotidase (UMP), extracellular (NTD2e), EC 3.1.3.5
   H2O + UMP(2-) → phosphate + uridine  (extracellular space)
   Genes: HGNC:8021

83. nucleoside-diphosphate kinase (ATP:dTDP), mitochondrial (NDPK4m), EC 2.7.4.6
   ATP(4-) + dTDP(3-) → ADP(3-) + dTTP(4-)  (mitochondrion)
   Genes: HGNC:7852

84. nucleoside-diphosphate kinase (ATP:dCDP), mitochondrial (NDPK7m), EC 2.7.4.6
   ATP(4-) + dCDP(3-) → ADP(3-) + dCTP  (mitochondrion)
   Genes: HGNC:7852

85. 5-nucleotidase (dUMP),mitochondrial (NTD1m), EC 3.1.3.5, 3.1.3.89
   dUMP(2-) + H2O → 2'-deoxyuridine + phosphate  (mitochondrion)
   Genes: HGNC:15769

86. 5-nucleotidase (UMP), mitochondrial (NTD2m), EC 3.1.3.5
   H2O + UMP(2-) → phosphate + uridine  (mitochondrion)
   Genes: HGNC:15769

87. 5-nucleotidase (CMP), extracellular (NTD4e), EC 3.1.3.5, 3.1.3.91
   CMP(2-) + H2O → cytidine + phosphate  (extracellular space)
   Genes: HGNC:17144 or HGNC:8021

88. 5-nucleotidase (dTMP), mitochondrial (NTD5m), EC 3.1.3.35, 3.1.3.5, 3.1.3.89
   dTMP(2-) + H2O → phosphate + thymidine  (mitochondrion)
   Genes: HGNC:15769

89. nucleoside-triphosphatase (GTP) (NTP3e), EC 3.6.1.15, 3.6.1.5, 3.6.5.1
   GTP(4-) + H2O → GDP(3-) + H+ + phosphate  (extracellular space)
   Genes: HGNC:19721 or HGNC:24860 or HGNC:3363 or HGNC:3365

90. nucleoside-diphosphatase (GDP), extracellular (NDP3ex), EC 3.6.1.42, 3.6.1.5, 3.6.1.6
   GDP(3-) + H2O → GMP(2-) + H+ + phosphate  (extracellular space)
   Genes: HGNC:19721 or HGNC:24860 or HGNC:3363 or HGNC:3365

91. 5-nucleotidase (GMP), extracellular (NTD9e), EC 3.1.3.5
   GMP(2-) + H2O → guanosine + phosphate  (extracellular space)
   Genes: HGNC:17144 or HGNC:8021

92. 3,5-cyclic-nucleotide phosphodiesterase,Golgi (PDE1g), EC 3.1.4.17, 3.1.4.53
   3',5'-cyclic AMP(1-) + H2O → AMP(2-) + H+  (Golgi apparatus)
   Genes: HGNC:8772

93. 3,5-cyclic-nucleotide phosphodiesterase, Golgi (PDE4g), EC 3.1.4.17, 3.1.4.35
   3',5'-cyclic GMP(1-) + H2O → GMP(2-) + H+  (Golgi apparatus)
   Genes: HGNC:8772

94. thioredoxin reductase (NADPH) (TRDRm), EC 1.6.4.5, 1.8.1.9
   H+ + NADPH(4-) + thioredoxin disulfide → NADP(3-) + thioredoxin  (mitochondrion)
   Genes: HGNC:18155 or HGNC:20667